A KEGG organism pathway
Organism: Australozyma saopauloensis (Eukaryotes > Fungi > Ascomycetes > Pichiomycetes) (part 4 of 7)
Projected from a reference pathway through KEGG orthologs, so not all of it need apply to this organism.

## Reaction sequence 61
  Alternative to steps 5-6: 7,8-Dihydroneopterin 3'-triphosphate <=> 7,8-Dihydroneopterin. 7,8-Dihydroneopterin 3'-triphosphate + 3 H2O <=> 7,8-Dihydroneopterin + 3 Orthophosphate (R04620, EC 3.1.3.1). Catalysed by alkaline phosphatase: PUMCH_004153.
Step 7: 7,8-Dihydroneopterin <=> 6-(Hydroxymethyl)-7,8-dihydropterin. 7,8-Dihydroneopterin <=> Glycolaldehyde + 6-(Hydroxymethyl)-7,8-dihydropterin (R03504, EC 4.1.2.25). Catalysed by dihydroneopterin aldolase / 2-amino-4-hydroxy-6-hydroxymethyldihydropteridine diphosphokinase / dihydropteroate synthase: FOL1 (88173795).
Step 8: 6-(Hydroxymethyl)-7,8-dihydropterin <=> 6-Hydroxymethyl-7,8-dihydropterin diphosphate. ATP + 6-(Hydroxymethyl)-7,8-dihydropterin <=> AMP + 6-Hydroxymethyl-7,8-dihydropterin diphosphate (R03503, EC 2.7.6.3). Catalysed by dihydroneopterin aldolase / 2-amino-4-hydroxy-6-hydroxymethyldihydropteridine diphosphokinase / dihydropteroate synthase: FOL1.
Step 9: From the product of step 7: 6-(Hydroxymethyl)-7,8-dihydropterin <=> Dihydropteroate. 6-(Hydroxymethyl)-7,8-dihydropterin + 4-Aminobenzoate <=> Dihydropteroate + H2O (R03066, EC 2.5.1.15). Catalysed by dihydroneopterin aldolase / 2-amino-4-hydroxy-6-hydroxymethyldihydropteridine diphosphokinase / dihydropteroate synthase: FOL1.
Step 10: From the product of step 8: 6-Hydroxymethyl-7,8-dihydropterin diphosphate <=> Dihydropteroate. 6-Hydroxymethyl-7,8-dihydropterin diphosphate + 4-Aminobenzoate <=> Diphosphate + Dihydropteroate (R03067, EC 2.5.1.15). Catalysed by dihydroneopterin aldolase / 2-amino-4-hydroxy-6-hydroxymethyldihydropteridine diphosphokinase / dihydropteroate synthase: FOL1.
Step 11: Dihydropteroate <=> Dihydrofolate. ATP + Dihydropteroate + L-Glutamate <=> ADP + Orthophosphate + Dihydrofolate (R02237, EC 6.3.2.12, 6.3.2.17). Catalysed by folylpolyglutamate synthase: PUMCH_004403 (88175463); dihydrofolate synthase: PUMCH_001484 (88172549).
Step 12: Dihydrofolate <=> Tetrahydrofolate. Tetrahydrofolate + NAD+ <=> Dihydrofolate + NADH + H+ (R00936, EC 1.5.1.3). Catalysed by dihydrofolate reductase: DFR1 (88174587). Alternatively: Tetrahydrofolate + NADP+ <=> Dihydrofolate + NADPH + H+ (R00939, EC 1.5.1.3). Catalysed by dihydrofolate reductase: DFR1.

## Reaction sequence 62 (genes listed for only part of it)
Step 1: 1-Phosphatidyl-D-myo-inositol <=> (GlcNAc)1 (Ino-P)1. UDP-N-acetyl-D-glucosamine + 1-Phosphatidyl-D-myo-inositol <=> UDP + G00143 (R05916, EC 2.4.1.198). Catalysed by phosphatidylinositol N-acetylglucosaminyltransferase subunit A: SPT14 (88174863); phosphatidylinositol N-acetylglucosaminyltransferase subunit H: PUMCH_001958 (88173023); phosphatidylinositol N-acetylglucosaminyltransferase subunit C: GPI2 (88172342); phosphatidylinositol N-acetylglucosaminyltransferase subunit Q: GPI1 (88174176); phosphatidylinositol N-acetylglucosaminyltransferase subunit P: GPI19 (88173774).
Step 2: (GlcNAc)1 (Ino-P)1 <=> (GlcN)1 (Ino-P)1. G00143 + H2O <=> G00144 + Acetate (R05917, EC 3.5.1.89). Catalysed by N-acetylglucosaminylphosphatidylinositol deacetylase: PUMCH_003754 (88174817).
Step 3: (GlcN)1 (Ino-P)1 <=> (GlcN)1 (Ino(acyl)-P)1. Reaction R05918. No gene is listed for this step.
Step 4: (GlcN)1 (Ino(acyl)-P)1 <=> (GlcN)1 (Ino(acyl)-P)1 (Man)1. Dolichyl phosphate D-mannose + G00145 <=> Dolichyl phosphate + G00146 (R05919, EC 2.4.1.-). Catalysed by GPI mannosyltransferase 1 subunit M: PUMCH_001306 (88172372).
Step 5: (GlcN)1 (Ino(acyl)-P)1 (Man)1 <=> (GlcN)1 (Ino(acyl)-P)1 (Man)2. G00146 + Dolichyl phosphate D-mannose <=> G13128 + Dolichyl phosphate (R12350, EC 2.4.1.-). Catalysed by GPI mannosyltransferase 2: PUMCH_000677 (88171745).
Step 6: (GlcN)1 (Ino(acyl)-P)1 (Man)2 <=> (GlcN)1 (Ino(acyl)-P)1 (Man)2 (EtN)1 (P)1. G13128 + Phosphatidylethanolamine <=> G00148 + 1,2-Diacyl-sn-glycerol (R12351, EC 2.7.-.-). Catalysed by GPI ethanolamine phosphate transferase 1: MCD4 (88171812).
Step 7: (GlcN)1 (Ino(acyl)-P)1 (Man)2 (EtN)1 (P)1 <=> (GlcN)1 (Ino(acyl)-P)1 (Man)3 (EtN)1 (P)1. Dolichyl phosphate D-mannose + G00148 <=> Dolichyl phosphate + G00149 (R05922, EC 2.4.1.-). Catalysed by GPI mannosyltransferase 3: PUMCH_003274 (88174338).
Step 8: (GlcN)1 (Ino(acyl)-P)1 (Man)3 (EtN)1 (P)1 <=> (GlcN)1 (Ino(acyl)-P)1 (Man)3 (EtN)2 (P)2. Phosphatidylethanolamine + G00149 <=> 1,2-Diacyl-sn-glycerol + G13044 (R08107, EC 2.7.-.-). Catalysed by GPI ethanolamine phosphate transferase 2/3 subunit F: PUMCH_001290 (88172356); GPI ethanolamine phosphate transferase 3 subunit O: GPI13 (88173685).
Step 9: (GlcN)1 (Ino(acyl)-P)1 (Man)3 (EtN)2 (P)2 <=> (GlcN)1 (Ino(acyl)-P)1 (Man)3 (EtN)3 (P)3. Phosphatidylethanolamine + G13044 <=> 1,2-Diacyl-sn-glycerol + G13152 (R12702, EC 2.7.-.-). Catalysed by GPI ethanolamine phosphate transferase 2/3 subunit F: PUMCH_001290; ethanolamine phosphate transferase 2 subunit G: GPI7 (88171843).

## Reaction sequence 63 (genes listed for only part of it)
Step 1: L-Glutamate <=> L-Glutamyl-tRNA(Glu). tRNA(Glu) + L-Glutamate + ATP <=> L-Glutamyl-tRNA(Glu) + Diphosphate + AMP (R05578, EC 6.1.1.17). Catalysed by glutamyl-tRNA synthetase: PUMCH_001844 (88172909), GUS1 (88173998).
Step 2: L-Glutamyl-tRNA(Glu) <=> (S)-4-Amino-5-oxopentanoate. Reaction R04109. No gene is listed for this step.
Step 3: (S)-4-Amino-5-oxopentanoate <=> 5-Aminolevulinate. Reaction R02272. No gene is listed for this step.
Step 4: 5-Aminolevulinate <=> Porphobilinogen. 2 5-Aminolevulinate <=> Porphobilinogen + 2 H2O (R00036, EC 4.2.1.24). Catalysed by porphobilinogen synthase: HEM2 (88172770).
Step 5: Porphobilinogen <=> Hydroxymethylbilane. 4 Porphobilinogen + H2O <=> Hydroxymethylbilane + 4 Ammonia (R00084, EC 2.5.1.61). Catalysed by hydroxymethylbilane synthase: HEM3 (88175486).
Step 6: Hydroxymethylbilane <=> Uroporphyrinogen III. Hydroxymethylbilane <=> Uroporphyrinogen III + H2O (R03165, EC 4.2.1.75). Catalysed by uroporphyrinogen-III synthase: HEM4 (88172640).
Step 7: Uroporphyrinogen III <=> Coproporphyrinogen III. Reaction R03197. No gene is listed for this step.
Step 8: Coproporphyrinogen III <=> Protoporphyrinogen IX. Coproporphyrinogen III + Oxygen <=> Protoporphyrinogen IX + 2 CO2 + 2 H2O (R03220, EC 1.3.3.3). Catalysed by coproporphyrinogen III oxidase: HEM13 (88175087).
Step 9: Protoporphyrinogen IX <=> Protoporphyrin. Protoporphyrinogen IX + 3 Oxygen <=> Protoporphyrin + 3 Hydrogen peroxide (R03222, EC 1.3.3.4). Catalysed by protoporphyrinogen/coproporphyrinogen III oxidase: HEM14 (88172894).
Step 10: Protoporphyrin <=> Heme. Protoporphyrin + Fe2+ <=> Heme + 2 H+ (R00310, EC 4.98.1.1). Catalysed by protoporphyrin/coproporphyrin ferrochelatase: HEM15 (88173983).

## Reaction sequence 64 (genes listed for only part of it)
Step 1: D-Ribulose 1,5-bisphosphate <=> 2-Phosphoglycolate + 3-Phospho-D-glycerate. Reaction R03140. No gene is listed for this step.
Step 2: 2-Phosphoglycolate <=> Glycolate. Reaction R01334. No gene is listed for this step.
Step 3: Glycolate + Oxygen <=> Glyoxylate + Hydrogen peroxide. Reaction R00475. No gene is listed for this step.
Step 4: Hydrogen peroxide => Oxygen. 2 Hydrogen peroxide <=> Oxygen + 2 H2O (R00009, EC 1.11.1.6). Catalysed by catalase: CAT1 (88175252).
Step 5: From the product of step 3: Glyoxylate + L-Glutamate <=> 2-Oxoglutarate + Glycine. Glycine + 2-Oxoglutarate <=> Glyoxylate + L-Glutamate (R00372, EC 2.6.1.44). Catalysed by alanine-glyoxylate transaminase / serine-glyoxylate transaminase / serine-pyruvate transaminase: PUMCH_000904 (88171972).
  Alternative to step 5: Glyoxylate <=> Glycine. L-Alanine + Glyoxylate <=> Pyruvate + Glycine (R00369, EC 2.6.1.44). Catalysed by alanine-glyoxylate transaminase / serine-glyoxylate transaminase / serine-pyruvate transaminase: PUMCH_000904.
Step 6: Glycine <=> L-Serine. Reaction R00945 (SHM1, SHM2), as in step 1 of reaction sequence 29.
Step 7: L-Serine + Glyoxylate <=> Hydroxypyruvate + Glycine (R00588, EC 2.6.1.45). Catalysed by alanine-glyoxylate transaminase / serine-glyoxylate transaminase / serine-pyruvate transaminase: PUMCH_000904.
Step 8: Hydroxypyruvate <=> D-Glycerate. Reaction R01388 or R01392. No gene is listed for this step.
Step 9: D-Glycerate <=> 3-Phospho-D-glycerate. ATP + D-Glycerate <=> ADP + 3-Phospho-D-glycerate (R01514, EC 2.7.1.31). Catalysed by D-glycerate 3-kinase: PUMCH_004251 (88175312).
Step 10: From the product of step 7: Glycine <=> Ammonia. Reaction R01221 (GCV2, LPD1, GCV1, GCV3), as in step 4 of reaction sequence 35.

## Reaction sequence 65 (genes listed for only part of it)
Step 1: L-Glutamyl-tRNA(Glu) <=> (S)-4-Amino-5-oxopentanoate. Reaction R04109. No gene is listed for this step.
Step 2: (S)-4-Amino-5-oxopentanoate <=> 5-Aminolevulinate. Reaction R02272. No gene is listed for this step.
Step 3: 5-Aminolevulinate <=> Porphobilinogen. Reaction R00036 (HEM2), as in step 4 of reaction sequence 63.
Step 4: Porphobilinogen <=> Hydroxymethylbilane. Reaction R00084 (HEM3), as in step 5 of reaction sequence 63.
Step 5: Hydroxymethylbilane <=> Uroporphyrinogen III. Reaction R03165 (HEM4), as in step 6 of reaction sequence 63.
Step 6: Uroporphyrinogen III <=> Precorrin 2. 2 S-Adenosyl-L-methionine + Uroporphyrinogen III <=> 2 S-Adenosyl-L-homocysteine + Precorrin 2 (R03194, EC 2.1.1.107). Catalysed by uroporphyrin-III C-methyltransferase: MET1 (88171295).
Step 7: Precorrin 2 <=> Sirohydrochlorin. Precorrin 2 + NAD+ <=> Sirohydrochlorin + NADH + H+ (R03947, EC 1.3.1.76). Catalysed by precorrin-2 dehydrogenase / sirohydrochlorin ferrochelatase: MET8 (88174217).
Step 8: Sirohydrochlorin <=> Siroheme. Siroheme + 2 H+ <=> Fe2+ + Sirohydrochlorin (R02864, EC 4.99.1.4). Catalysed by precorrin-2 dehydrogenase / sirohydrochlorin ferrochelatase: MET8.

## Reaction sequence 66 (genes listed for only part of it)
Step 1: L-Glutamyl-tRNA(Glu) <=> (S)-4-Amino-5-oxopentanoate. Reaction R04109. No gene is listed for this step.
Step 2: (S)-4-Amino-5-oxopentanoate <=> 5-Aminolevulinate. Reaction R02272. No gene is listed for this step.
Step 3: 5-Aminolevulinate <=> Porphobilinogen. Reaction R00036 (HEM2), as in step 4 of reaction sequence 63.
Step 4: Porphobilinogen <=> Hydroxymethylbilane. Reaction R00084 (HEM3), as in step 5 of reaction sequence 63.
Step 5: Hydroxymethylbilane <=> Uroporphyrinogen III. Reaction R03165 (HEM4), as in step 6 of reaction sequence 63.
Step 6: Uroporphyrinogen III <=> Coproporphyrinogen III. Reaction R03197. No gene is listed for this step.
Step 7: Coproporphyrinogen III <=> Coproporphyrin III. Coproporphyrinogen III + 3 Oxygen <=> Coproporphyrin III + 3 Hydrogen peroxide (R04178, EC 1.3.3.15). Catalysed by protoporphyrinogen/coproporphyrinogen III oxidase: HEM14.
Step 8: Coproporphyrin III <=> Fe-coproporphyrin III. Fe-coproporphyrin III + 2 H+ <=> Coproporphyrin III + Fe2+ (R11329, EC 4.99.1.9). Catalysed by protoporphyrin/coproporphyrin ferrochelatase: HEM15.
Step 9: Fe-coproporphyrin III <=> Heme. Reaction R11522. No gene is listed for this step.

## Reaction sequence 67 (genes listed for only part of it)
Step 1: Xanthine <=> Urate. Reaction R02103 or R02107. No gene is listed for this step.
Step 2: Urate <=> 5-Hydroxyisourate. Urate + Oxygen + H2O <=> 5-Hydroxyisourate + Hydrogen peroxide (R02106, EC 1.7.3.3). Catalysed by urate oxidase: PUMCH_002098 (88173163).
Step 3: 5-Hydroxyisourate <=> 5-Hydroxy-2-oxo-4-ureido-2,5-dihydro-1H-imidazole-5-carboxylate. 5-Hydroxyisourate + H2O <=> 5-Hydroxy-2-oxo-4-ureido-2,5-dihydro-1H-imidazole-5-carboxylate (R06601, EC 3.5.2.17). Catalysed by 5-hydroxyisourate hydrolase: PUMCH_002597 (88173661).
Step 4: 5-Hydroxy-2-oxo-4-ureido-2,5-dihydro-1H-imidazole-5-carboxylate <=> (S)-Allantoin. Reaction R06604. No gene is listed for this step.
Step 5: (S)-Allantoin <=> Allantoate. (S)-Allantoin + H2O <=> Allantoate (R02425, EC 3.5.2.5). Catalysed by allantoinase: DAL1 (88174132).
Step 6: Allantoate <=> Urea. Allantoate + H2O <=> (S)-Ureidoglycolate + Urea (R02422, EC 3.5.3.4). Catalysed by allantoicase: PUMCH_000642 (88171711).

## Reaction sequence 68 (genes listed for only part of it)
Step 1: (Glc)3 (GlcNAc)2 (Man)9 (Asn)1 <=> (Glc)2 (GlcNAc)2 (Man)9 (Asn)1. H2O + G00009 <=> beta-D-Glucose + G00171 (R05979, EC 3.2.1.106). Catalysed by mannosyl-oligosaccharide glucosidase: CWH41 (88172859).
Step 2: (Glc)2 (GlcNAc)2 (Man)9 (Asn)1 <=> (Glc)1 (GlcNAc)2 (Man)9 (Asn)1. H2O + G00171 <=> D-Glucose + G00010 (R05980, EC 3.2.1.207). Catalysed by mannosyl-oligosaccharide alpha-1,3-glucosidase: ROT2 (88174307).
Step 3: (Glc)1 (GlcNAc)2 (Man)9 (Asn)1 <=> (GlcNAc)2 (Man)9 (Asn)1. H2O + G00010 <=> D-Glucose + G00011 (R05981, EC 3.2.1.207). Catalysed by mannosyl-oligosaccharide alpha-1,3-glucosidase: ROT2.
Step 4: (GlcNAc)2 (Man)9 (Asn)1 <=> (GlcNAc)2 (Man)8 (Asn)1. H2O + G00011 <=> D-Mannose + G10694 (R06722, EC 3.2.1.209). Catalysed by endoplasmic reticulum Man9GlcNAc2 1,2-alpha-mannosidase: MNS1 (88175230).
Step 5: (GlcNAc)2 (Man)8 (Asn)1 <=> (GlcNAc)2 (Man)5 (Asn)1. Reaction R12479. No gene is listed for this step.

## Reaction sequence 69 (genes listed for only part of it)
Step 1: (6Z,9Z,12Z,15Z,18Z,21Z)-Tetracosahexaenoyl-CoA => (2E,6Z,9Z,12Z,15Z,18Z,21Z)-Tetracosaheptaenoyl-CoA. (6Z,9Z,12Z,15Z,18Z,21Z)-Tetracosahexaenoyl-CoA + Oxygen <=> (2E,6Z,9Z,12Z,15Z,18Z,21Z)-Tetracosaheptaenoyl-CoA + Hydrogen peroxide (R07934, EC 1.3.3.6). Catalysed by acyl-CoA oxidase: PUMCH_000300, PUMCH_000301, PUMCH_000880.
Step 2: (2E,6Z,9Z,12Z,15Z,18Z,21Z)-Tetracosaheptaenoyl-CoA => (3R,6Z,9Z,12Z,15Z,18Z,21Z)-3-Hydroxytetracosahexaenoyl-CoA. Reaction R07935. No gene is listed for this step.
Step 3: (3R,6Z,9Z,12Z,15Z,18Z,21Z)-3-Hydroxytetracosahexaenoyl-CoA => (6Z,9Z,12Z,15Z,18Z,21Z)-3-Oxotetracosahexaenoyl-CoA. Reaction R07936. No gene is listed for this step.
Step 4: (6Z,9Z,12Z,15Z,18Z,21Z)-3-Oxotetracosahexaenoyl-CoA => (4Z,7Z,10Z,13Z,16Z,19Z)-Docosahexaenoyl-CoA. (4Z,7Z,10Z,13Z,16Z,19Z)-Docosahexaenoyl-CoA + Acetyl-CoA <=> CoA + (6Z,9Z,12Z,15Z,18Z,21Z)-3-Oxotetracosahexaenoyl-CoA (R07937, EC 2.3.1.16). Catalysed by acetyl-CoA acyltransferase 1: PUMCH_002851.
Step 5: New starting compound: (6Z,9Z,12Z,15Z,18Z)-Tetracosapentaenoyl-CoA => (2E,6Z,9Z,12Z,15Z,18Z)-Tetracosahexaenoyl-CoA. (6Z,9Z,12Z,15Z,18Z)-Tetracosapentaenoyl-CoA + Oxygen <=> (2E,6Z,9Z,12Z,15Z,18Z)-Tetracosahexaenoyl-CoA + Hydrogen peroxide (R07950, EC 1.3.3.6). Catalysed by acyl-CoA oxidase: PUMCH_000300, PUMCH_000301, PUMCH_000880.
Step 6: (2E,6Z,9Z,12Z,15Z,18Z)-Tetracosahexaenoyl-CoA => (3R,6Z,9Z,12Z,15Z,18Z)-3-Hydroxytetracosapentaenoyl-CoA. Reaction R07951. No gene is listed for this step.
Step 7: (3R,6Z,9Z,12Z,15Z,18Z)-3-Hydroxytetracosapentaenoyl-CoA => (6Z,9Z,12Z,15Z,18Z)-3-Oxotetracosapentaenoyl-CoA. Reaction R07952. No gene is listed for this step.
Step 8: (6Z,9Z,12Z,15Z,18Z)-3-Oxotetracosapentaenoyl-CoA => (4Z,7Z,10Z,13Z,16Z)-Docosapentaenoyl-CoA. (4Z,7Z,10Z,13Z,16Z)-Docosapentaenoyl-CoA + Acetyl-CoA <=> CoA + (6Z,9Z,12Z,15Z,18Z)-3-Oxotetracosapentaenoyl-CoA (R07953, EC 2.3.1.16). Catalysed by acetyl-CoA acyltransferase 1: PUMCH_002851.

## Reaction sequence 70 (genes listed for only part of it)
Step 1: AMP <=> IMP. AMP + H2O <=> IMP + Ammonia (R00181, EC 3.5.4.6). Catalysed by AMP deaminase: PUMCH_004716 (88175776).
Step 2: IMP <=> Inosine. IMP + H2O <=> Inosine + Orthophosphate (R01126, EC 3.1.3.5, 3.1.3.99, 3.1.3.-). Catalysed by 5'/3'-nucleotidase: PHO100 (88173225); IMP and pyridine-specific 5'-nucleotidase: ISN1 (88171422).
Step 3: From the substrate of step 1: AMP <=> Adenosine. AMP + H2O <=> Adenosine + Orthophosphate (R00183, EC 3.1.3.5). Catalysed by 5'/3'-nucleotidase: PHO100.
Step 4: Adenosine <=> Inosine. Reaction R01560. No gene is listed for this step.
Step 5: Inosine <=> Hypoxanthine. Inosine + Orthophosphate <=> Hypoxanthine + alpha-D-Ribose 1-phosphate (R01863, EC 2.4.2.1). Catalysed by purine-nucleoside phosphorylase: PNP1 (88174769).
Step 6: Hypoxanthine <=> Xanthine. Reaction R01768 or R01769. No gene is listed for this step.
Step 7: Xanthine <=> Urate. Reaction R02103 or R02107. No gene is listed for this step.

## Reaction sequence 71 (genes listed for only part of it)
Step 1: 1-Phosphatidyl-D-myo-inositol <=> 1-Phosphatidyl-1D-myo-inositol 4-phosphate. ATP + 1-Phosphatidyl-D-myo-inositol <=> ADP + 1-Phosphatidyl-1D-myo-inositol 4-phosphate (R03361, EC 2.7.1.67). Catalysed by phosphatidylinositol 4-kinase A: STT4 (88174020); phosphatidylinositol 4-kinase B: PIKA (88176240).
Step 2: 1-Phosphatidyl-1D-myo-inositol 4-phosphate <=> 1-Phosphatidyl-D-myo-inositol 4,5-bisphosphate. ATP + 1-Phosphatidyl-1D-myo-inositol 4-phosphate <=> ADP + 1-Phosphatidyl-D-myo-inositol 4,5-bisphosphate (R03469, EC 2.7.1.68). Catalysed by 1-phosphatidylinositol-4-phosphate 5-kinase: MSS4 (88173697).
Step 3: 1-Phosphatidyl-D-myo-inositol 4,5-bisphosphate <=> D-myo-Inositol 1,4,5-trisphosphate. 1-Phosphatidyl-D-myo-inositol 4,5-bisphosphate + H2O <=> D-myo-Inositol 1,4,5-trisphosphate + 1,2-Diacyl-sn-glycerol (R03435, EC 3.1.4.11). Catalysed by phosphatidylinositol phospholipase C, delta: PLC1 (88175021).
Step 4: D-myo-Inositol 1,4,5-trisphosphate <=> 1D-myo-Inositol 1,3,4,5-tetrakisphosphate. Reaction R03433. No gene is listed for this step.

## Reaction sequence 72 (genes listed for only part of it)
Step 1: sn-Glycerol 3-phosphate <=> 1-Acyl-sn-glycerol 3-phosphate. sn-Glycerol 3-phosphate + Acyl-CoA <=> 1-Acyl-sn-glycerol 3-phosphate + CoA (R00851, EC 2.3.1.15). Catalysed by glycerol-3-phosphate O-acyltransferase / dihydroxyacetone phosphate acyltransferase: SCT2 (88171291), SCT1 (88171613).
Step 2: 1-Acyl-sn-glycerol 3-phosphate <=> Phosphatidate. Phosphatidate + CoA <=> 1-Acyl-sn-glycerol 3-phosphate + Acyl-CoA (R02241, EC 2.3.1.51). Catalysed by lysophosphatidate acyltransferase: SLC1 (88175119); lysophospholipid acyltransferase: LPT1 (88173982); TAG lipase / steryl ester hydrolase / phospholipase A2 / LPA acyltransferase: PUMCH_000716; 1-acylglycerol-3-phosphate O-acyltransferase: PUMCH_002255 (88173320).
Step 3: Phosphatidate <=> 1,2-Diacyl-sn-glycerol. Phosphatidate + H2O <=> 1,2-Diacyl-sn-glycerol + Orthophosphate (R02239, EC 3.1.3.4). Catalysed by phosphatidate phosphatase LPIN: SMP2 (88173603).
Step 4: 1,2-Diacyl-sn-glycerol <=> Triacylglycerol. Reaction R02251. No gene is listed for this step.

## Reaction sequence 73 (genes listed for only part of it)
Step 1: GMP <=> Guanosine. GMP + H2O <=> Guanosine + Orthophosphate (R01227, EC 3.1.3.5). Catalysed by 5'/3'-nucleotidase: PHO100.
Step 2: Guanosine <=> Guanine. Guanosine + Orthophosphate <=> Guanine + alpha-D-Ribose 1-phosphate (R02147, EC 2.4.2.1). Catalysed by purine-nucleoside phosphorylase: PNP1.
Step 3: Guanine <=> Xanthine. Guanine + H2O <=> Xanthine + Ammonia (R01676, EC 3.5.4.3). Catalysed by guanine deaminase: PUMCH_001466 (88172531).
Step 4: Xanthine <=> Urate. Reaction R02103 or R02107. No gene is listed for this step.

## Reaction sequence 74 (genes listed for only part of it)
Step 1: C22970 <=> C22971. C22970 + H2O <=> C22971 + Hexadecanoic acid (R13398, EC 3.-.-.-). Catalysed by GPI inositol-deacylase: PUMCH_002258 (88173323).
Step 2: C22971 <=> C22963. C22971 + H2O <=> C22963 + Ethanolamine phosphate (R13399, EC 3.1.-.-). Catalysed by ethanolamine phosphate phosphodiesterase: PUMCH_000710 (88171778), PUMCH_002407 (88173472), PUMCH_004703 (88175763).
Step 3: C22963 <=> C22964. C22963 + H2O <=> C22964 + Unsaturated fatty acid (R13394, EC 3.1.1.-). Catalysed by post-GPI attachment to proteins factor 3: PUMCH_000095 (88171164), PUMCH_000990 (88172058).
Step 4: C22964 <=> C22965. Reaction R13396. No gene is listed for this step.

## Reaction sequence 75
Step 1: L-Glutamate <=> gamma-L-Glutamyl-L-cysteine. ATP + L-Glutamate + L-Cysteine <=> ADP + Orthophosphate + gamma-L-Glutamyl-L-cysteine (R00894, EC 6.3.2.2). Catalysed by glutamate---cysteine ligase catalytic subunit: GCS1 (88172335).
Step 2: gamma-L-Glutamyl-L-cysteine <=> Glutathione. ATP + gamma-L-Glutamyl-L-cysteine + Glycine <=> ADP + Orthophosphate + Glutathione (R00497, EC 6.3.2.3). Catalysed by glutathione synthase: GSH2 (88173633).

## Reaction sequence 76 (genes listed for only part of it)
Step 1: Choline <=> Choline phosphate. ATP + Choline <=> ADP + Choline phosphate (R01021, EC 2.7.1.32). Catalysed by choline kinase: PUMCH_000821 (88171889).
Step 2: Choline phosphate <=> CDP-choline. CTP + Choline phosphate <=> Diphosphate + CDP-choline (R01890, EC 2.7.7.15). Catalysed by choline-phosphate cytidylyltransferase: PCT1 (88171921).
Step 3: CDP-choline <=> Phosphatidylcholine. Reaction R01321. No gene is listed for this step.

## Further reactions
  trans-Hex-2-enoyl-CoA <=> Hexanoyl-CoA. trans-Hex-2-enoyl-CoA + NADPH + H+ <=> Hexanoyl-CoA + NADP+ (R06985, EC 1.3.1.38). Catalysed by mitochondrial enoyl-[acyl-carrier protein] reductase / trans-2-enoyl-CoA reductase: ETR1.
  trans-Oct-2-enoyl-CoA <=> Octanoyl-CoA. Octanoyl-CoA + NADP+ <=> trans-Oct-2-enoyl-CoA + NADPH + H+ (R03776, EC 1.3.1.38). Catalysed by mitochondrial enoyl-[acyl-carrier protein] reductase / trans-2-enoyl-CoA reductase: ETR1.
  trans-Dec-2-enoyl-CoA <=> Decanoyl-CoA. Decanoyl-CoA + NADP+ <=> trans-Dec-2-enoyl-CoA + NADPH + H+ (R04753, EC 1.3.1.38). Catalysed by mitochondrial enoyl-[acyl-carrier protein] reductase / trans-2-enoyl-CoA reductase: ETR1.
  2-trans-Dodecenoyl-CoA <=> Lauroyl-CoA. Lauroyl-CoA + NADP+ <=> 2-trans-Dodecenoyl-CoA + NADPH + H+ (R03856, EC 1.3.1.38). Catalysed by mitochondrial enoyl-[acyl-carrier protein] reductase / trans-2-enoyl-CoA reductase: ETR1.
  trans-Tetradec-2-enoyl-CoA <=> Tetradecanoyl-CoA. Tetradecanoyl-CoA + NADP+ <=> trans-Tetradec-2-enoyl-CoA + NADPH + H+ (R03989, EC 1.3.1.38). Catalysed by mitochondrial enoyl-[acyl-carrier protein] reductase / trans-2-enoyl-CoA reductase: ETR1.
  trans-Hexadec-2-enoyl-CoA <=> Palmitoyl-CoA. Palmitoyl-CoA + NADP+ <=> trans-Hexadec-2-enoyl-CoA + NADPH + H+ (R01278, EC 1.3.1.38). Catalysed by mitochondrial enoyl-[acyl-carrier protein] reductase / trans-2-enoyl-CoA reductase: ETR1.
  Cycloartenol <=> 24-Methylidenecycloartanol. Cycloartenol + S-Adenosyl-L-methionine <=> 24-Methylidenecycloartanol + S-Adenosyl-L-homocysteine (R07481, EC 2.1.1.41). Catalysed by sterol 24-C-methyltransferase: ERG6.
  Obtusifoliol <=> 4alpha-Methyl-5alpha-ergosta-8,14,24(28)-trien-3beta-ol. Obtusifoliol + 3 [Reduced NADPH---hemoprotein reductase] + 3 Oxygen <=> 4alpha-Methyl-5alpha-ergosta-8,14,24(28)-trien-3beta-ol + Formate + 3 [Oxidized NADPH---hemoprotein reductase] + 4 H2O (R05731, EC 1.14.14.154). Catalysed by sterol 14alpha-demethylase: ERG11.
  4alpha-Methyl-5alpha-ergosta-8,14,24(28)-trien-3beta-ol <=> 4alpha-Methylfecosterol. 4alpha-Methyl-5alpha-ergosta-8,14,24(28)-trien-3beta-ol + NADPH + H+ <=> 4alpha-Methylfecosterol + NADP+ (R07483, EC 1.3.1.70). Catalysed by Delta14-sterol reductase: ERG24.
  Delta7-Avenasterol <=> 5-Dehydroavenasterol. Delta7-Avenasterol + 2 Ferrocytochrome b5 + Oxygen + 2 H+ <=> 5-Dehydroavenasterol + 2 Ferricytochrome b5 + 2 H2O (R07486, EC 1.14.19.20). Catalysed by Delta7-sterol 5-desaturase: ERG3.
  3-Oxopropanoate <=> 3-Hydroxypropanoate. 3-Hydroxypropanoate + NADP+ <=> 3-Oxopropanoate + NADPH + H+ (R09289, EC 1.1.1.-). Catalysed by 3-hydroxy acid dehydrogenase / malonic semialdehyde reductase: PUMCH_001519 (88172584), PUMCH_002022 (88173087).
  Lathosterol <=> 7-Dehydrocholesterol. Lathosterol + 2 Ferrocytochrome b5 + Oxygen + 2 H+ <=> 7-Dehydrocholesterol + 2 Ferricytochrome b5 + 2 H2O (R07215, EC 1.14.19.20). Catalysed by Delta7-sterol 5-desaturase: ERG3.
  OPC8-CoA <=> trans-2-Enoyl-OPC8-CoA. OPC8-CoA + FAD <=> trans-2-Enoyl-OPC8-CoA + FADH2 (R07888, EC 1.3.3.6). Catalysed by acyl-CoA oxidase: PUMCH_000300, PUMCH_000301, PUMCH_000880.
  3-Oxo-OPC8-CoA <=> OPC6-CoA. OPC6-CoA + Acetyl-CoA <=> CoA + 3-Oxo-OPC8-CoA (R07891, EC 2.3.1.16). Catalysed by acetyl-CoA acyltransferase 1: PUMCH_002851.
  OPC6-CoA <=> trans-2-Enoyl-OPC6-CoA. OPC6-CoA + FAD <=> trans-2-Enoyl-OPC6-CoA + FADH2 (R07892, EC 1.3.3.6). Catalysed by acyl-CoA oxidase: PUMCH_000300, PUMCH_000301, PUMCH_000880.
  3-Oxo-OPC6-CoA <=> OPC4-CoA. OPC4-CoA + Acetyl-CoA <=> CoA + 3-Oxo-OPC6-CoA (R07895, EC 2.3.1.16). Catalysed by acetyl-CoA acyltransferase 1: PUMCH_002851.
  OPC4-CoA <=> trans-2-Enoyl-OPC4-CoA. OPC4-CoA + FAD <=> trans-2-Enoyl-OPC4-CoA + FADH2 (R07896, EC 1.3.3.6). Catalysed by acyl-CoA oxidase: PUMCH_000300, PUMCH_000301, PUMCH_000880.
  3-Oxo-OPC4-CoA <=> (+)-7-Isojasmonic acid CoA. (+)-7-Isojasmonic acid CoA + Acetyl-CoA <=> CoA + 3-Oxo-OPC4-CoA (R07899, EC 2.3.1.16). Catalysed by acetyl-CoA acyltransferase 1: PUMCH_002851.
  Pyruvate <=> Oxaloacetate. ATP + Pyruvate + HCO3- <=> ADP + Orthophosphate + Oxaloacetate (R00344, EC 6.4.1.1). Catalysed by pyruvate carboxylase: PYC2 (88173556).
  2-Oxoglutarate <=> L-Glutamate. L-Glutamate + NADP+ + H2O <=> 2-Oxoglutarate + Ammonia + NADPH + H+ (R00248, EC 1.4.1.4). Catalysed by glutamate dehydrogenase (NADP+): GDH3 (88172836).
  D-Erythrose 4-phosphate + Glycerone phosphate <=> Sedoheptulose 1,7-bisphosphate. Sedoheptulose 1,7-bisphosphate <=> Glycerone phosphate + D-Erythrose 4-phosphate (R01829, EC 4.1.2.13). Catalysed by fructose-bisphosphate aldolase, class II: FBA1.
  Dolichyl phosphate D-mannose + [Protein]-L-serine <=> (Man)1 (Ser/Thr)1. Dolichyl phosphate D-mannose + [Protein]-L-serine <=> Dolichyl phosphate + G13027 (R07620, EC 2.4.1.109). Catalysed by dolichyl-phosphate-mannose-protein mannosyltransferase: PMT6 (88171650), PMT1 (88171728), PMT2 (88173113), PMT4 (88173122), PMT5 (88173824).
  5-Oxopentanoate <=> Glutarate. 5-Oxopentanoate + NAD+ + H2O <=> Glutarate + NADH + H+ (R02401, EC 1.2.1.20). Catalysed by succinate-semialdehyde dehydrogenase / glutarate-semialdehyde dehydrogenase: UGA2, PUMCH_004448.
  Malonyl-[acp] methyl ester <=> 3-Ketoglutaryl-[acp] methyl ester. Malonyl-[acp] methyl ester + Malonyl-[acyl-carrier protein] <=> 3-Ketoglutaryl-[acp] methyl ester + CO2 + Acyl-carrier protein (R10115, EC 2.3.1.179). Catalysed by 3-oxoacyl-[acyl-carrier-protein] synthase II: CEM1.
  3-Ketoglutaryl-[acp] methyl ester <=> 3-Hydroxyglutaryl-[acp] methyl ester. 3-Ketoglutaryl-[acp] methyl ester + NADPH + H+ <=> 3-Hydroxyglutaryl-[acp] methyl ester + NADP+ (R10116, EC 1.1.1.100). Catalysed by 3-oxoacyl-[acyl-carrier protein] reductase: PUMCH_000378.
  Glutaryl-[acp] methyl ester <=> 3-Ketopimeloyl-[acp] methyl ester. Glutaryl-[acp] methyl ester + Malonyl-[acyl-carrier protein] <=> 3-Ketopimeloyl-[acp] methyl ester + CO2 + Acyl-carrier protein (R10119, EC 2.3.1.179). Catalysed by 3-oxoacyl-[acyl-carrier-protein] synthase II: CEM1.
  3-Ketopimeloyl-[acp] methyl ester <=> 3-Hydroxypimeloyl-[acp] methyl ester. 3-Ketopimeloyl-[acp] methyl ester + NADPH + H+ <=> 3-Hydroxypimeloyl-[acp] methyl ester + NADP+ (R10120, EC 1.1.1.100). Catalysed by 3-oxoacyl-[acyl-carrier protein] reductase: PUMCH_000378.
  D-Glucuronate <=> L-Gulonate. L-Gulonate + NADP+ <=> D-Glucuronate + NADPH + H+ (R01481, EC 1.1.1.2). Catalysed by alcohol dehydrogenase (NADP+): PUMCH_001626 (88172691).
  Xylitol <=> D-Xylulose. Xylitol + NAD+ <=> D-Xylulose + NADH + H+ (R01896, EC 1.1.1.9). Catalysed by D-xylulose reductase: XYL2 (88175334).
  D-Xylulose <=> D-Xylulose 5-phosphate. ATP + D-Xylulose <=> ADP + D-Xylulose 5-phosphate (R01639, EC 2.7.1.17). Catalysed by xylulokinase: XKS1 (88175376).
  (2S,3R)-3-Hydroxybutane-1,2,3-tricarboxylate <=> Succinate. (2S,3R)-3-Hydroxybutane-1,2,3-tricarboxylate <=> Pyruvate + Succinate (R00409, EC 4.1.3.30). Catalysed by isocitrate/methylisocitrate lyase: ICL1.
  L-Leucine <=> 4-Methyl-2-oxopentanoate. L-Leucine + 2-Oxoglutarate <=> 4-Methyl-2-oxopentanoate + L-Glutamate (R01090, EC 2.6.1.42). Catalysed by branched-chain amino acid aminotransferase: BAT21.
  3-Methylbutanoyl-CoA <=> 3-Methylcrotonyl-CoA. 3-Methylbutanoyl-CoA + FAD <=> 3-Methylcrotonyl-CoA + FADH2 (R04095, EC 1.3.8.7). Catalysed by acyl-CoA dehydrogenase: PUMCH_000232.
  D-Fructose 6-phosphate <=> D-Mannose 6-phosphate. D-Mannose 6-phosphate <=> D-Fructose 6-phosphate (R00772, EC 5.3.1.8). Catalysed by mannose-6-phosphate isomerase: PMI1 (88175670).
  Oxaloacetate <=> L-Aspartate. L-Aspartate + 2-Oxoglutarate <=> Oxaloacetate + L-Glutamate (R00355, EC 2.6.1.1). Catalysed by aspartate aminotransferase, cytoplasmic: AAT22, AAT21; aspartate aminotransferase, mitochondrial: AAT1.
  Pyruvate <=> L-Alanine. L-Alanine + 2-Oxoglutarate <=> Pyruvate + L-Glutamate (R00258, EC 2.6.1.2). Catalysed by alanine transaminase: ALT1 (88171399).
  Glycine <=> 5-Aminolevulinate. Succinyl-CoA + Glycine <=> 5-Aminolevulinate + CoA + CO2 (R00830, EC 2.3.1.37). Catalysed by 5-aminolevulinate synthase: HEM1 (88174899).
  N-Acetyl-L-citrulline <=> L-Citrulline. N-Acetyl-L-citrulline + H2O <=> Acetate + L-Citrulline (R09107, EC 3.5.1.16). Catalysed by acetylornithine deacetylase: PUMCH_000291.
  Acetate <=> Acetyl-CoA. ATP + Acetate + CoA <=> AMP + Diphosphate + Acetyl-CoA (R00235, EC 6.2.1.1). Catalysed by acetyl-CoA synthetase: ACS2 (88171744), ACS1 (88172641).
  2-Oxo-3-hydroxy-4-phosphobutanoate <=> O-Phospho-4-hydroxy-L-threonine. O-Phospho-4-hydroxy-L-threonine + 2-Oxoglutarate <=> 2-Oxo-3-hydroxy-4-phosphobutanoate + L-Glutamate (R05085, EC 2.6.1.52). Catalysed by phosphoserine aminotransferase: SER1.
  Pyridoxine phosphate <=> Pyridoxal phosphate. Pyridoxine phosphate + Oxygen <=> Hydrogen peroxide + Pyridoxal phosphate (R00278, EC 1.4.3.5). Catalysed by pyridoxamine 5'-phosphate oxidase: PUMCH_001211 (88172277), PDX3 (88176141).
  2-trans,6-trans-Farnesal <=> Farnesoic acid. 2-trans,6-trans-Farnesal + NAD+ + H2O <=> Farnesoic acid + NADH + H+ (R08146, EC 1.2.1.3). Catalysed by aldehyde dehydrogenase (NAD+): PUMCH_000497, ALD5, PUMCH_005058.
  Dethiobiotin <=> Biotin. Dethiobiotin + Sulfur donor + 2 S-Adenosyl-L-methionine + 2 e- + 2 H+ <=> Biotin + 2 L-Methionine + 2 5'-Deoxyadenosine (R01078, EC 2.8.1.6). Catalysed by biotin synthase: BIO2 (88174900).
  L-Threonine <=> 2-Oxobutanoate. L-Threonine <=> 2-Oxobutanoate + Ammonia (R00996, EC 4.3.1.19). Catalysed by threonine dehydratase: ILV1 (88175417); L-serine/L-threonine ammonia-lyase: PUMCH_003546 (88174609).
  Ammonia <=> L-Glutamine. ATP + L-Glutamate + Ammonia <=> ADP + Orthophosphate + L-Glutamine (R00253, EC 6.3.1.2). Catalysed by glutamine synthetase: GLN1 (88172517).
  (2R)-3-Sulfolactate <=> 3-Sulfopyruvate. (2R)-3-Sulfolactate + NAD+ <=> 3-Sulfopyruvate + NADH + H+ (R07136, EC 1.1.1.37). Catalysed by malate dehydrogenase: MDH1, MDH1-1, MDH1-3.
  3-(4-Hydroxyphenyl)pyruvate <=> Homogentisate. 3-(4-Hydroxyphenyl)pyruvate + Oxygen <=> Homogentisate + CO2 (R02521, EC 1.13.11.27). Catalysed by 4-hydroxyphenylpyruvate dioxygenase: PUMCH_002094 (88173159).
  L-Aspartate <=> beta-Alanine. L-Aspartate <=> beta-Alanine + CO2 (R00489, EC 4.1.1.15). Catalysed by glutamate decarboxylase: GAD1.
  O-Phospho-L-homoserine <=> L-Threonine. O-Phospho-L-homoserine + H2O <=> L-Threonine + Orthophosphate (R01466, EC 4.2.3.1). Catalysed by threonine synthase: THR4 (88173869).
  (GlcNAc)2 (Man)5 (Asn)1 => (GlcNAc)2 (Man)9 (Asn)1. GDP-D-mannose + G10694 <=> GDP + G01813 (R08599, EC 2.4.1.232). Catalysed by alpha 1,6-mannosyltransferase: OCH1 (88171480).
  L-Serine <=> Pyruvate. L-Serine <=> Pyruvate + Ammonia (R00220, EC 4.3.1.17, 4.3.1.19). Catalysed by threonine dehydratase: ILV1; L-serine/L-threonine ammonia-lyase: PUMCH_003546.
  dTDP-glucose <=> dTDP-4-oxo-6-deoxy-D-glucose. dTDP-glucose <=> dTDP-4-oxo-6-deoxy-D-glucose + H2O (R06513, EC 4.2.1.46). Catalysed by dTDP-glucose 4,6-dehydratase: GAL102 (88172695).
  N-Acetyl-alpha-D-galactosamine 1-phosphate <=> UDP-N-acetyl-D-galactosamine. UTP + N-Acetyl-alpha-D-galactosamine 1-phosphate <=> Diphosphate + UDP-N-acetyl-D-galactosamine (R10183, EC 2.7.7.83). Catalysed by UDP-N-acetylglucosamine/UDP-N-acetylgalactosamine diphosphorylase: UAP1.
  Testosterone <=> Dihydrotestosterone. Dihydrotestosterone + NADP+ <=> Testosterone + NADPH + H+ (R02497, EC 1.3.1.22). Catalysed by 3-oxo-5-alpha-steroid 4-dehydrogenase 3 / polyprenol reductase: DFG10 (88175652).
  S-Adenosyl-L-homocysteine <=> L-Homocysteine. S-Adenosyl-L-homocysteine + H2O <=> Adenosine + L-Homocysteine (R00192, EC 3.13.2.1). Catalysed by adenosylhomocysteinase: SAH1 (88175813).
  Glycerone <=> Glycerone phosphate. ATP + Glycerone <=> ADP + Glycerone phosphate (R01011, EC 2.7.1.29). Catalysed by triose/dihydroxyacetone kinase / FAD-AMP lyase (cyclizing): DAK2 (88175438).
  N4-Acetylaminobutanal <=> 4-Acetamidobutanoate. N4-Acetylaminobutanal + NAD+ + H2O <=> 4-Acetamidobutanoate + NADH + H+ (R05050, EC 1.2.1.3). Catalysed by aldehyde dehydrogenase (NAD+): PUMCH_000497, ALD5, PUMCH_005058.

This pathway is Metabolic pathways - Australozyma saopauloensis.
KEGG pathway asau01100
